Pathway: Fructose and mannose metabolism - Flavobacteriaceae bacterium 3519-10
KEGG pathway fba00051
Organism: Flavobacteriaceae bacterium 3519-10 (Prokaryotes > Bacteria > Bacteroidota > unclassified Flavobacteriaceae)
Derived from the reference map by orthology, which does not show that the pathway is active here.
Class: Metabolism > Carbohydrate metabolism

[GDP-Man biosynthesis, Fru-6P => GDP-Man (module M01000, complete in this genome)]
1) D-Fructose 6-phosphate <=> D-Mannose 6-phosphate. D-Mannose 6-phosphate <=> D-Fructose 6-phosphate (R00772, EC 5.3.1.8). Catalysed by mannose-6-phosphate isomerase: FIC_02146.
2) D-Mannose 6-phosphate <=> D-Mannose 1-phosphate (R01818, EC 5.4.2.8). Catalysed by phosphomannomutase: FIC_02528.
3) D-Mannose 1-phosphate => GDP-mannose. GTP + D-Mannose 1-phosphate <=> Diphosphate + GDP-mannose (R00885, EC 2.7.7.13). Catalysed by mannose-1-phosphate guanylyltransferase: FIC_02521.

[Further reactions]
* D-Fructose 6-phosphate => D-Fructose 1,6-bisphosphate. ATP + D-Fructose 6-phosphate <=> ADP + D-Fructose 1,6-bisphosphate (R00756, EC 2.7.1.11). Catalysed by 6-phosphofructokinase 1: FIC_00682.
* D-Fructose 1,6-bisphosphate => D-Fructose 6-phosphate. D-Fructose 1,6-bisphosphate + H2O <=> D-Fructose 6-phosphate + Orthophosphate (R00762, EC 3.1.3.11). Catalysed by fructose-1,6-bisphosphatase I: FIC_01896.
* D-Fructose 1,6-bisphosphate <=> D-Glyceraldehyde 3-phosphate. D-Fructose 1,6-bisphosphate <=> Glycerone phosphate + D-Glyceraldehyde 3-phosphate (R01068, EC 4.1.2.13). Catalysed by fructose-bisphosphate aldolase, class II: FIC_02496.
* D-Glyceraldehyde 3-phosphate <=> Glycerone phosphate (R01015, EC 5.3.1.1). Catalysed by triosephosphate isomerase (TIM): FIC_01463.
* D-Fructose 1-phosphate <=> Glycerone phosphate + D-Glyceraldehyde (R02568, EC 4.1.2.13). Catalysed by fructose-bisphosphate aldolase, class II: FIC_02496.
* alpha-D-Glucose <=> D-Fructose (R00878, EC 5.3.1.5). Catalysed by xylose isomerase: FIC_01743.
* D-Allose 6-phosphate <=> D-Allulose 6-phosphate (R09030, EC 5.3.1.6). Catalysed by ribose 5-phosphate isomerase B: FIC_00001.

[Modules complete in this genome]
* GDP-Man biosynthesis, Fru-6P => GDP-Man (M01000)
